Organism: Bos taurus
Category: Metabolite Pathway / Metabolic
Propagated by homology from SMP0015242

Summary
Phosphatidylethanolamines (PE) are a class of phospholipids that incorporate a phosphoric acid headgroup into a diacylglycerol backbone. They are the second most abundant phospholipid in eukaryotic cell membranes, and contrary to phosphatidylcholine, it is concentrated with phosphatidylserine in the cell membrane's inner leaflet. In the visualization, all enzymes that are dark green in colour are membrane-localized. The first pathway synthesizes phosphatidylethanolamine from ethanolamine via the Kennedy pathway. First, the cytosol-localized enzyme choline/ethanolamine kinase catalyzes the conversion of choline into phosphocholine. Second, choline-phosphate cytidylyltransferase, localized to the endoplasmic reticulum membrane, catalyzes the conversion of phosphocholine to CDP-choline. Last, choline/ethanolaminephosphotransferase catalyzes phosphatidylcholine biosynthesis from CDP-choline. It requires either magnesium or manganese ions as cofactors. Phosphatidylethanolamine is also synthesized from phosphatidylserine at the mitochondrial inner membrane by phosphatidylserine decarboxylase. Phosphatidylserine, itself, is synthesized using a base-exchange reaction with phosphatidylcholine. This reaction is catalyzed by phosphatidylserine synthase which is located in the endoplasmic reticulum membrane.

Steps
1. PC(18:1(11Z)/20:1(11Z)) + L-Serine => PS(18:1(11Z)/20:1(11Z)) + Choline; catalyst: Phosphatidylserine synthase 1 (PTDSS1); EC 2.7.8.-
2. Transport: PS(18:1(11Z)/20:1(11Z)) [Endoplasmic Reticulum Membrane] => PS(18:1(11Z)/20:1(11Z)) [Mitochondrial Inner Membrane]
3. PS(18:1(11Z)/20:1(11Z)) => Carbon dioxide + PE(18:1(11Z)/20:1(11Z)); catalyst: Phosphatidylserine decarboxylase proenzyme, mitochondrial (PISD)
4. Transport: PE(18:1(11Z)/20:1(11Z)) [Endoplasmic Reticulum Membrane] => PE(18:1(11Z)/20:1(11Z)) [Mitochondrial Inner Membrane]
5. Ethanolamine + Adenosine triphosphate => Adenosine diphosphate + Hydrogen Ion + O-Phosphoethanolamine; catalyst: Choline kinase alpha (CHKA); EC 2.7.1.82
6. Cytidine triphosphate + O-Phosphoethanolamine => CDP-Ethanolamine + Pyrophosphate; catalyst: Ethanolamine-phosphate cytidylyltransferase (PCYT2); EC 2.7.7.14
7. CDP-Ethanolamine + DG(18:1(11Z)/20:1(11Z)/0:0) => Cytidine monophosphate + PE(18:1(11Z)/20:1(11Z)); catalyst: Ethanolaminephosphotransferase 1 (SELENOI)

Linked pathways
Phosphatidylcholine Biosynthesis via PC(18:1(11Z)/20:1(11Z))

Proteins
Phosphatidylserine decarboxylase proenzyme, mitochondrial (PISD, Q58DH2); Ethanolamine-phosphate cytidylyltransferase (PCYT2, Q5EA75); Choline kinase alpha (CHKA, F1MI39); Phosphatidylserine synthase 1 (PTDSS1, Q2KHY9); Ethanolaminephosphotransferase 1 (SELENOI, Q17QM4)

Metabolites
Adenosine diphosphate; Adenosine triphosphate; CDP-Ethanolamine; Carbon dioxide; Choline; Cytidine monophosphate; Cytidine triphosphate; DG(18:1(11Z)/20:1(11Z)/0:0); Ethanolamine; Hydrogen Ion; L-Serine; O-Phosphoethanolamine; PC(18:1(11Z)/20:1(11Z)); PE(18:1(11Z)/20:1(11Z)); PS(18:1(11Z)/20:1(11Z)); Pyrophosphate

References
PMID 19393038, PMID 16305752, PMID 6859873

Pathway: Phosphatidylethanolamine Biosynthesis PE(18:1(11Z)/20:1(11Z)) (SMP0082399, PW083417)